guanosine nucleotides degradation III in an organism or community that the file does not name
Subsystem of output_pathwaytools_LF82 (PaulineGHG/aucomana), a genome-scale metabolic model of an organism or community that the file does not name. It holds 4 reactions and 7 genes.

reaction | equation | compartment | EC | gene rule | PMID
RXN-7609: 5'-nucleotidase yfbR | GMP + H2O -> guanosine + phosphate | cytosol | - | (LF82_3053) or (LF82_3495) | -
RXN0-5199: Purine nucleoside phosphorylase deoD-type | guanosine + phosphate <-> guanine + α-D-ribose-1-phosphate | cytosol | - | LF82_0467 | -
GUANINE-DEAMINASE-RXN: Guanine deaminase | H+ + H2O + guanine -> ammonium + xanthine | cytosol | - | LF82_0956 | -
RXN0-901: Xanthine dehydrogenase | xanthine + H2O + NAD+ <-> urate + NADH + H+ | cytosol | - | (LF82_2443) or (LF82_2445) or (LF82_2444) | -